One subsystem of model (cdalldorf/coralme), a genome-scale metabolic model of an organism or community that the file does not name: 5 reactions and 5 genes.
The model file names no subsystems; reactions are grouped by the subsystem or pathway that their identifiers have in BiGG, VMH, KEGG or MetaCyc, so a group may be only a fragment of its pathway.

1. HPA permease
   3 Hydroxyphenylacetic acid [periplasm] + H+ [periplasm] -> 3 Hydroxyphenylacetic acid [cytosol] + H+ [cytosol]
   Genes: G_PA14_10600 [JHW37_03995]

2. HPA monooxygenase, EC 1.14.13.3, 1.14.14.9, 1.5.1.36
   3 Hydroxyphenylacetic acid + FADH2 + O2 -> 3-4-Dihydroxyphenylacetate + FAD + H2O + H+  (cytosol)
   Genes: G_PA14_10990 [JHW37_04180] and G_PA14_11000 [JHW37_04185]

3. Phenylacetic acid transport via outer membrane porin
   Phenylacetic acid [extracellular space] <-> Phenylacetic acid [periplasm]
   Genes: G_PA14_10440 [JHW37_03940]

4. Aldehyde dehydrogenase  4 hydroxyphenylacetaldehyde  NAD, EC 1.2.1.53
   4-Hydroxyphenylacetaldehyde + H2O + NAD+ -> 4-Hydroxyphenylacetate + 2 H+ + NADH  (cytosol)

5. OPET decarboxylase, EC 4.1.1.68, 5.3.3.-
   5-Carboxy-2-oxohept-3-enedioate + H+ -> 2-Hydroxyhepta-2-4-dienedioate + CO2  (cytosol)
   Genes: G_PA14_10640 [JHW37_04015]

Genes: G_PA14_10600, G_PA14_10990, G_PA14_11000, G_PA14_10440, G_PA14_10640

Subsystem: Aromatic Acid Breakdown